A KEGG organism pathway
Organism: Shewanella baltica OS223 (Prokaryotes > Bacteria > other Gammaproteobacteria > Shewanella)
Genes are placed on KEGG's reference pathway by orthology. The organism may not use every step.

Reaction sequence 1
(1) D-Glucose 1-phosphate => dTDP-glucose. dTTP + D-Glucose 1-phosphate <=> Diphosphate + dTDP-glucose (R02328, EC 2.7.7.24). Catalysed by glucose-1-phosphate thymidylyltransferase: Sbal223_1473.
(2) dTDP-glucose => dTDP-4-oxo-6-deoxy-D-glucose. dTDP-glucose <=> dTDP-4-oxo-6-deoxy-D-glucose + H2O (R06513, EC 4.2.1.46). Catalysed by dTDP-glucose 4,6-dehydratase: Sbal223_1472.
(3) dTDP-4-oxo-6-deoxy-D-glucose <=> dTDP-4-dehydro-beta-L-rhamnose (R06514, EC 5.1.3.13). Catalysed by dTDP-4-dehydrorhamnose 3,5-epimerase: Sbal223_1494.
(4) dTDP-4-dehydro-beta-L-rhamnose => dTDP-L-rhamnose. dTDP-L-rhamnose + NADP+ <=> dTDP-4-dehydro-beta-L-rhamnose + NADPH + H+ (R02777, EC 1.1.1.133). Catalysed by dTDP-4-dehydrorhamnose reductase: Sbal223_2879.

Reaction sequence 2
(1) UDP-N-acetyl-alpha-D-glucosamine => UDP-2-acetamido-2,6-dideoxy-beta-L-arabino-hexos-4-ulose. UDP-N-acetyl-alpha-D-glucosamine <=> UDP-2-acetamido-2,6-dideoxy-beta-L-arabino-hexos-4-ulose + H2O (R09697, EC 4.2.1.115). Catalysed by UDP-N-acetylglucosamine 4,6-dehydratase: Sbal223_1396, Sbal223_1480.
(2) UDP-2-acetamido-2,6-dideoxy-beta-L-arabino-hexos-4-ulose <=> UDP-2-acetamido-2,6-dideoxy-beta-L-lyxo-4-hexulose (R12553, EC 1.1.1.367). Catalysed by UDP-2-acetamido-2,6-beta-L-arabino-hexul-4-ose reductase: Sbal223_1481.
(3) UDP-2-acetamido-2,6-dideoxy-beta-L-lyxo-4-hexulose => UDP-2-acetamido-2,6-dideoxy-beta-L-talose. UDP-2-acetamido-2,6-dideoxy-beta-L-lyxo-4-hexulose + NADPH + H+ <=> UDP-2-acetamido-2,6-dideoxy-beta-L-talose + NADP+ (R12552, EC 1.1.1.367). Catalysed by UDP-2-acetamido-2,6-beta-L-arabino-hexul-4-ose reductase: Sbal223_1481.
(4) UDP-2-acetamido-2,6-dideoxy-beta-L-talose <=> UDP-N-acetyl-beta-L-fucosamine (R10676, EC 5.1.3.28). Catalysed by UDP-N-acetyl-L-fucosamine synthase: Sbal223_1482.

Reaction sequence 3
(1) UDP-N-acetyl-alpha-D-glucosamine => UDP-2-acetamido-4-dehydro-2,6-dideoxyglucose. UDP-N-acetyl-alpha-D-glucosamine <=> UDP-2-acetamido-4-dehydro-2,6-dideoxyglucose + H2O (R10266, EC 4.2.1.135). Catalysed by UDP-N-acetylglucosamine 4,6-dehydratase: Sbal223_1486.
(2) UDP-2-acetamido-4-dehydro-2,6-dideoxyglucose => UDP-2-acetamido-2,6-dideoxy-alpha-D-glucose. UDP-2-acetamido-4-dehydro-2,6-dideoxyglucose + NADPH + H+ <=> UDP-2-acetamido-2,6-dideoxy-alpha-D-glucose + NADP+ (R12556, EC 1.1.1.426). Catalysed by UDP-N-acetyl-alpha-D-quinovosamine dehydrogenase: Sbal223_1484. Alternatively: UDP-2-acetamido-4-dehydro-2,6-dideoxyglucose + NADH + H+ <=> UDP-2-acetamido-2,6-dideoxy-alpha-D-glucose + NAD+ (R12760, EC 1.1.1.426). Catalysed by UDP-N-acetyl-alpha-D-quinovosamine dehydrogenase: Sbal223_1484.

Further reactions
* UDP-glucose => UDP-glucuronate. UDP-glucose + H2O + 2 NAD+ <=> UDP-glucuronate + 2 NADH + 2 H+ (R00286, EC 1.1.1.22). Catalysed by UDPglucose 6-dehydrogenase: Sbal223_4273, Sbal223_0599.
* dTDP-4-oxo-6-deoxy-D-glucose => dTDP-4-amino-4,6-dideoxy-D-galactose. dTDP-4-amino-4,6-dideoxy-D-galactose + 2-Oxoglutarate <=> dTDP-4-oxo-6-deoxy-D-glucose + L-Glutamate (R04438, EC 2.6.1.59). Catalysed by dTDP-4-amino-4,6-dideoxygalactose transaminase: Sbal223_1475.
* D-Glucose 1-phosphate <=> UDP-glucose. UTP + D-Glucose 1-phosphate <=> Diphosphate + UDP-glucose (R00289, EC 2.7.7.9). Catalysed by UTP--glucose-1-phosphate uridylyltransferase: Sbal223_2869.
* N-Acetyl-alpha-D-glucosamine 1-phosphate => UDP-N-acetyl-alpha-D-glucosamine. UTP + N-Acetyl-alpha-D-glucosamine 1-phosphate <=> Diphosphate + UDP-N-acetyl-alpha-D-glucosamine (R00416, EC 2.7.7.23). Catalysed by bifunctional UDP-N-acetylglucosamine pyrophosphorylase / glucosamine-1-phosphate N-acetyltransferase: Sbal223_4308.

Other genes on the map
* Sbal223_1075: UDP-glucose 4-epimerase [K01784; EC 5.1.3.2]
* Sbal223_2870: UDP-glucose 4-epimerase [K01784; EC 5.1.3.2]
* Sbal223_4274: NAD-dependent epimerase/dehydratase [K08679; EC 5.1.3.6]
* Sbal223_2789: phosphoglucomutase/phosphomannomutase alpha/beta/alpha domain I [K01840; EC 5.4.2.8]

Compounds on the reference map, across all species
UDP-glucose; UDP-N-acetyl-alpha-D-glucosamine; UDP-alpha-D-galactose; D-Fructose 6-phosphate; GDP-mannose; D-Glucose 1-phosphate; CMP-N-acetylneuraminate; UDP-glucuronate; UDP-N-acetyl-D-galactosamine; N-Acetylneuraminate; D-Mannose 6-phosphate; GDP-L-fucose; CDP-glucose; UDP-D-galacturonate; D-Mannose 1-phosphate; N-Acetyl-D-mannosamine; dTDP-4-dehydro-beta-L-rhamnose; dTDP-glucose; UDP-N-acetyl-D-mannosamine; CDP-4-dehydro-6-deoxy-D-glucose; GDP-4-dehydro-6-deoxy-D-mannose; CDP-abequose; UDP-L-iduronate; GDP-6-deoxy-D-talose; GDP-6-deoxy-D-mannose; dTDP-6-deoxy-beta-L-talose; dTDP-L-rhamnose; CDP-3,6-dideoxy-D-glucose; CDP-3,6-dideoxy-D-mannose; UDP-alpha-D-galactofuranose; dTDP-4-amino-4,6-dideoxy-D-glucose; CDP-4-dehydro-3,6-dideoxy-D-glucose; dTDP-4-amino-4,6-dideoxy-D-galactose; N-Acetyl-alpha-D-glucosamine 1-phosphate; UDP-N-acetyl-2-amino-2-deoxy-D-glucuronate; UDP-2-acetamido-4-dehydro-2,6-dideoxyglucose; UDP-2-acetamido-4-amino-2,4,6-trideoxy-alpha-D-glucose; dTDP-4-acetamido-4,6-dideoxy-D-glucose; UDP-N-acetyl-D-mannosaminouronate; dTDP-D-fucose; dTDP-4-oxo-6-deoxy-D-glucose; dTDP-3-oxo-6-deoxy-D-glucose; dTDP-3-amino-3,6-dideoxy-D-glucose; UDP-N-acetyl-D-galactosaminuronic acid; CDP-4-dehydro-3,6-dideoxy-D-glucose epimer; CDP-ascarylose; UDP-2,3-diacetamido-2,3-dideoxy-alpha-D-glucuronate; UDP-2,3-diacetamido-2,3-dideoxy-alpha-D-mannuronate; UDP-2-acetamido-2,6-dideoxy-beta-L-arabino-hexos-4-ulose; dTDP-3-amino-3,6-dideoxy-alpha-D-galactopyranose; dTDP-3-dehydro-6-deoxy-alpha-D-galactopyranose; UDP-4-amino-4,6-dideoxy-N-acetyl-beta-L-altrosamine; UDP-2,4-bis(acetamido)-2,4,6-trideoxy-beta-L-altropyranose; 2,4-Bis(acetamido)-2,4,6-trideoxy-beta-L-altropyranose; Pseudaminic acid; CMP-pseudaminic acid; dTDP-3-acetamido-3,6-dideoxy-alpha-D-galactopyranose; UDP-2-acetamido-3-amino-2,3-dideoxy-alpha-D-glucuronate; UDP-2-acetamido-2-deoxy-alpha-D-ribo-hex-3-uluronate; dTDP-4-acetamido-4,6-dideoxy-alpha-D-galactose; GDP-4-dehydro-3,6-dideoxy-alpha-D-mannose; GDP-beta-L-colitose; GDP-4-amino-4,6-dideoxy-alpha-D-mannose; GDP-4-acetamido-4,6-dideoxy-alpha-D-mannose; dTDP-alpha-D-fucofuranose; UDP-2-acetamido-2,6-dideoxy-beta-L-talose; UDP-2-acetamido-2,6-dideoxy-beta-L-lyxo-4-hexulose; UDP-N-acetyl-beta-L-fucosamine; UDP-2-acetamido-2-deoxy-alpha-D-galacturonamide; UDP-2,3-dideoxy-2-acetamido-3-acetamidino-alpha-D-mannuronic acid; UDP-2-acetamido-4-(D-alanylamino)-2,4,6-trideoxy-alpha-D-glucopyranose; UDP-2-acetamido-4-(D-alanylamino)-2,4,6-trideoxy-alpha-D-mannopyranose; 2-Acetamido-4-(D-alanylamino)-2,4,6-trideoxy-D-mannopyranose; 5-N-Acetyl-7-N-(D-alanyl)-legionaminic acid; CMP-5-N-acetyl-7-N-(D-alanyl)-legionaminic acid; UDP-2,4-diacetamido-2,4,6-trideoxy-beta-L-idose; UDP-2,4-diacetamido-2,4,6-trideoxy-beta-L-gulose; 2,4-Diacetamido-2,4,6-trideoxy-beta-L-gulose; 5,7-Diacetamido-3,5,7,9-tetradeoxy-L-glycero-D-galacto-non-2-ulosonic acid; CMP-5,7-diacetamido-3,5,7,9-tetradeoxy-L-glycero-D-galacto-non-2-ulosonic acid; dTDP-3-acetamido-3,6-dideoxy-alpha-D-glucose; UDP-2-acetamido-2,6-dideoxy-beta-L-mannose; UDP-2-acetamido-2,6-dideoxy-beta-L-glucose; UDP-2-acetamido-2,6-dideoxy-alpha-D-galactose; UDP-2-acetamido-2,6-dideoxy-alpha-D-glucose; UDP-2,6-dideoxy-2-acetamidino-beta-L-galactose; UDP-4-amino-4,6-dideoxy-N-acetyl-beta-L-idosamine; GDP-N-formyl-alpha-D-perosamine; UDP-2-acetamido-4-amino-2,4,6-trideoxy-D-galactose; UDP-2-acetamido-2-deoxy-L-altruronic acid

The pathway described above: O-Antigen nucleotide sugar biosynthesis - Shewanella baltica OS223
KEGG pathway sbp00541
Class: Metabolism > Glycan biosynthesis and metabolism

The O-antigen is a repetitive glycan polymer with a repeat unit of two to six sugar residues, and comprises the outermost and immunogenic domain of the lipopolysaccharide (map00540). Most of the sugar residues are derived from nucleotide sugars and the genes for their biosynthesis seem to be well conserved among Gram-negative bacterial species. They include UDP-sugars synthesized from Glc-1P via UDP-Glc or from GlcNAc-1P via UDP-GlcNAc, GDP-sugars synthesized from Fru-6P via GDP-Man, and dTDP-sugars and CDP-sugars synthesized from Glc-1P via dTDP-Glc and CDP-Glc, respectively. CMP-sugars are also synthesized from UDP-GlcNAc. The O-antigen nucleotide sugar biosynthesis genes often form gene clusters with glycosyltransferase genes and other processing genes such as for translocation and polymerization.

Modules complete in this genome
* CMP-KDO biosynthesis, ribulose-5P => CMP-KDO (M00063)
* dTDP-L-Rha biosynthesis, Glc-1P => dTDP-L-Rha (M00793)
* UDP-L-FucNAc biosynthesis, UDP-GlcNAc => UDP-L-FucNAc (M00923)
* UDP-QuiNAc biosynthesis, UDP-GlcNAc => UDP-QuiNAc (M01009)

Related pathways
* Amino sugar and nucleotide sugar metabolism
